One subsystem of Path2Models BMID000000141612, a genome-scale metabolic model of Sulfolobus solfataricus (strain ATCC 35092 / DSM 1617 / JCM 11322 / P2): 1 reaction and 1 gene.
The model assigns no subsystems; reactions are grouped by the KEGG pathway of their KEGG reaction, so a group may be only a fragment of its pathway. Arrows are two-way because the pipeline did not curate directions.

1. 1-Acyl-glycerone-3-phosphate:long-chain-alcohol O-3-phospho-2-oxopropanyltransferase, EC 2.5.1.26
   1-acylglycerone 3-phosphate + fatty alcohol <=> Long-chain acid anion + O-alkylglycerone phosphate  (intracellular)
   Genes: SSO_RS07460
   KEGG R04311

Subsystem: Ether lipid metabolism